Pathway: Biosynthesis of amino acids - Flavivirga abyssicola
KEGG pathway fay01230
Organism: Flavivirga abyssicola (Prokaryotes > Bacteria > Bacteroidota > Flavivirga)
Derived from the reference map by orthology, which does not show that the pathway is active here.
Class: Pathway map

This map presents a modular architecture of the biosynthesis pathways of twenty amino acids, which may be viewed as consisting of the core part and its extensions. The core part is the KEGG module for conversion of three-carbon compounds from glyceraldehyde-3P to pyruvate, together with the pathways around serine and glycine. This KEGG module is the most conserved one in the KEGG MODULE database and is found in almost all the completely sequenced genomes. The extensions are the pathways containing the reaction modules RM001, RM033, RM032, and RM002 for biosynthesis of branched-chain amino acids (left) and basic amino acids (bottom), and the pathways for biosynthesis of histidine and aromatic amino acids (top right). It is interesting to note that the so-called essential amino acids that cannot be synthesized in human and other organisms generally appear in these extensions. Furthermore, the bottom extension of basic amino acids appears to be most divergent containing multiple pathways for lysine biosynthesis and multiple gene sets for arginine biosynthesis.

Valine/isoleucine biosynthesis, pyruvate => valine / 2-oxobutanoate => isoleucine (module M00019, complete in this genome)
(1) Pyruvate => (S)-2-Acetolactate. (S)-2-Acetolactate + CO2 <=> 2 Pyruvate (R00226, EC 2.2.1.6). Catalysed by acetolactate synthase I/II/III large subunit: ilvB (Q4Q34_04750); acetolactate synthase I/III small subunit: ilvN (Q4Q34_04745).
(2) (S)-2-Acetolactate <=> 3-Hydroxy-3-methyl-2-oxobutanoic acid (R05071, EC 1.1.1.86). Catalysed by ketol-acid reductoisomerase: ilvC (Q4Q34_04740).
(3) 3-Hydroxy-3-methyl-2-oxobutanoic acid => (R)-2,3-Dihydroxy-3-methylbutanoate. (R)-2,3-Dihydroxy-3-methylbutanoate + NADP+ <=> 3-Hydroxy-3-methyl-2-oxobutanoic acid + NADPH + H+ (R04440, EC 1.1.1.86). Catalysed by ketol-acid reductoisomerase: ilvC.
Alternative to steps 2-3: (S)-2-Acetolactate => (R)-2,3-Dihydroxy-3-methylbutanoate. (R)-2,3-Dihydroxy-3-methylbutanoate + NADP+ <=> (S)-2-Acetolactate + NADPH + H+ (R04439, EC 1.1.1.86). Catalysed by ketol-acid reductoisomerase: ilvC.
(4) (R)-2,3-Dihydroxy-3-methylbutanoate => 3-Methyl-2-oxobutanoic acid. (R)-2,3-Dihydroxy-3-methylbutanoate <=> 3-Methyl-2-oxobutanoic acid + H2O (R04441, EC 4.2.1.9). Catalysed by dihydroxy-acid dehydratase: ilvD (Q4Q34_04755).
(5) 3-Methyl-2-oxobutanoic acid <=> L-Valine. L-Valine + 2-Oxoglutarate <=> 3-Methyl-2-oxobutanoic acid + L-Glutamate (R01214, EC 2.6.1.42). Catalysed by branched-chain amino acid aminotransferase: Q4Q34_13945, Q4Q34_14345.
(6) New starting compound: 2-Oxobutanoate => (S)-2-Aceto-2-hydroxybutanoate. Pyruvate + 2-Oxobutanoate <=> (S)-2-Aceto-2-hydroxybutanoate + CO2 (R08648, EC 2.2.1.6). Catalysed by acetolactate synthase I/II/III large subunit: ilvB; acetolactate synthase I/III small subunit: ilvN.
(7) (S)-2-Aceto-2-hydroxybutanoate <=> (R)-3-Hydroxy-3-methyl-2-oxopentanoate (R05069, EC 1.1.1.86). Catalysed by ketol-acid reductoisomerase: ilvC.
(8) (R)-3-Hydroxy-3-methyl-2-oxopentanoate => (R)-2,3-Dihydroxy-3-methylpentanoate. (R)-2,3-Dihydroxy-3-methylpentanoate + NADP+ <=> (R)-3-Hydroxy-3-methyl-2-oxopentanoate + NADPH + H+ (R05068, EC 1.1.1.86). Catalysed by ketol-acid reductoisomerase: ilvC.
(9) (R)-2,3-Dihydroxy-3-methylpentanoate => (S)-3-Methyl-2-oxopentanoic acid. (R)-2,3-Dihydroxy-3-methylpentanoate <=> (S)-3-Methyl-2-oxopentanoic acid + H2O (R05070, EC 4.2.1.9). Catalysed by dihydroxy-acid dehydratase: ilvD.
(10) (S)-3-Methyl-2-oxopentanoic acid <=> L-Isoleucine. L-Isoleucine + 2-Oxoglutarate <=> (S)-3-Methyl-2-oxopentanoic acid + L-Glutamate (R02199, EC 2.6.1.42). Catalysed by branched-chain amino acid aminotransferase: Q4Q34_13945, Q4Q34_14345.

Lysine biosynthesis, DAP aminotransferase pathway, aspartate => lysine (module M00527, complete in this genome)
(1) L-Aspartate => 4-Phospho-L-aspartate. ATP + L-Aspartate <=> ADP + 4-Phospho-L-aspartate (R00480, EC 2.7.2.4). Catalysed by aspartate kinase: Q4Q34_05620, Q4Q34_08825; bifunctional aspartokinase / homoserine dehydrogenase 1: thrA (Q4Q34_10110), thrA (Q4Q34_16740).
(2) 4-Phospho-L-aspartate => L-Aspartate 4-semialdehyde. L-Aspartate 4-semialdehyde + Orthophosphate + NADP+ <=> 4-Phospho-L-aspartate + NADPH + H+ (R02291, EC 1.2.1.11). Catalysed by aspartate-semialdehyde dehydrogenase: Q4Q34_04870.
(3) L-Aspartate 4-semialdehyde => (2S,4S)-4-Hydroxy-2,3,4,5-tetrahydrodipicolinate. L-Aspartate 4-semialdehyde + Pyruvate <=> (2S,4S)-4-Hydroxy-2,3,4,5-tetrahydrodipicolinate + H2O (R10147, EC 4.3.3.7). Catalysed by 4-hydroxy-tetrahydrodipicolinate synthase: dapA (Q4Q34_19525).
(4) (2S,4S)-4-Hydroxy-2,3,4,5-tetrahydrodipicolinate => 2,3,4,5-Tetrahydrodipicolinate. 2,3,4,5-Tetrahydrodipicolinate + NAD+ + H2O <=> (2S,4S)-4-Hydroxy-2,3,4,5-tetrahydrodipicolinate + NADH + H+ (R04198, EC 1.17.1.8). Catalysed by 4-hydroxy-tetrahydrodipicolinate reductase: dapB (Q4Q34_02300). Alternatively: 2,3,4,5-Tetrahydrodipicolinate + NADP+ + H2O <=> (2S,4S)-4-Hydroxy-2,3,4,5-tetrahydrodipicolinate + NADPH + H+ (R04199, EC 1.17.1.8). Catalysed by 4-hydroxy-tetrahydrodipicolinate reductase: dapB.
(5) 2,3,4,5-Tetrahydrodipicolinate => LL-2,6-Diaminoheptanedioate. LL-2,6-Diaminoheptanedioate + 2-Oxoglutarate <=> 2,3,4,5-Tetrahydrodipicolinate + L-Glutamate + H2O (R07613, EC 2.6.1.83). Catalysed by LL-diaminopimelate aminotransferase: Q4Q34_10245.
(6) LL-2,6-Diaminoheptanedioate <=> meso-2,6-Diaminoheptanedioate (R02735, EC 5.1.1.7). Catalysed by diaminopimelate epimerase: dapF (Q4Q34_00040).
(7) meso-2,6-Diaminoheptanedioate => L-Lysine. meso-2,6-Diaminoheptanedioate <=> L-Lysine + CO2 (R00451, EC 4.1.1.20). Catalysed by diaminopimelate decarboxylase: lysA (Q4Q34_14045).

Histidine biosynthesis, PRPP => histidine (module M00026, complete in this genome)
(1) 5-Phospho-alpha-D-ribose 1-diphosphate => 1-(5-Phospho-D-ribosyl)-ATP. 1-(5-Phospho-D-ribosyl)-ATP + Diphosphate <=> ATP + 5-Phospho-alpha-D-ribose 1-diphosphate (R01071, EC 2.4.2.17). Catalysed by ATP phosphoribosyltransferase: hisG (Q4Q34_17145).
(2) 1-(5-Phospho-D-ribosyl)-ATP => Phosphoribosyl-AMP. 1-(5-Phospho-D-ribosyl)-ATP + H2O <=> Phosphoribosyl-AMP + Diphosphate (R04035, EC 3.6.1.31). Catalysed by phosphoribosyl-AMP cyclohydrolase / phosphoribosyl-ATP pyrophosphohydrolase: hisIE (Q4Q34_17105).
(3) Phosphoribosyl-AMP => 5-(5-Phospho-D-ribosylaminoformimino)-1-(5-phosphoribosyl)-imidazole-4-carboxamide. Phosphoribosyl-AMP + H2O <=> 5-(5-Phospho-D-ribosylaminoformimino)-1-(5-phosphoribosyl)-imidazole-4-carboxamide (R04037, EC 3.5.4.19). Catalysed by phosphoribosyl-AMP cyclohydrolase / phosphoribosyl-ATP pyrophosphohydrolase: hisIE.
(4) 5-(5-Phospho-D-ribosylaminoformimino)-1-(5-phosphoribosyl)-imidazole-4-carboxamide <=> N-(5'-Phospho-D-1'-ribulosylformimino)-5-amino-1-(5''-phospho-D-ribosyl)-4-imidazolecarboxamide (R04640, EC 5.3.1.16). Catalysed by phosphoribosylformimino-5-aminoimidazole carboxamide ribotide isomerase: hisA (Q4Q34_17115).
(5) N-(5'-Phospho-D-1'-ribulosylformimino)-5-amino-1-(5''-phospho-D-ribosyl)-4-imidazolecarboxamide => D-erythro-1-(Imidazol-4-yl)glycerol 3-phosphate. N-(5'-Phospho-D-1'-ribulosylformimino)-5-amino-1-(5''-phospho-D-ribosyl)-4-imidazolecarboxamide + L-Glutamine <=> D-erythro-1-(Imidazol-4-yl)glycerol 3-phosphate + 1-(5'-Phosphoribosyl)-5-amino-4-imidazolecarboxamide + L-Glutamate (R04558, EC 4.3.2.10). Catalysed by imidazole glycerol-phosphate synthase subunit HisF: hisF (Q4Q34_17110); imidazole glycerol-phosphate synthase subunit HisH: hisH (Q4Q34_17120).
(6) D-erythro-1-(Imidazol-4-yl)glycerol 3-phosphate => 3-(Imidazol-4-yl)-2-oxopropyl phosphate. D-erythro-1-(Imidazol-4-yl)glycerol 3-phosphate <=> 3-(Imidazol-4-yl)-2-oxopropyl phosphate + H2O (R03457, EC 4.2.1.19). Catalysed by imidazoleglycerol-phosphate dehydratase / histidinol-phosphatase: hisB (Q4Q34_17125).
(7) 3-(Imidazol-4-yl)-2-oxopropyl phosphate => L-Histidinol phosphate. L-Histidinol phosphate + 2-Oxoglutarate <=> 3-(Imidazol-4-yl)-2-oxopropyl phosphate + L-Glutamate (R03243, EC 2.6.1.9). Catalysed by histidinol-phosphate aminotransferase: hisC (Q4Q34_17135).
(8) L-Histidinol phosphate => L-Histidinol. L-Histidinol phosphate + H2O <=> L-Histidinol + Orthophosphate (R03013, EC 3.1.3.15). Catalysed by imidazoleglycerol-phosphate dehydratase / histidinol-phosphatase: hisB.
(9) L-Histidinol => L-Histidinal. L-Histidinol + NAD+ <=> L-Histidinal + NADH + H+ (R03012, EC 1.1.1.23). Catalysed by histidinol dehydrogenase: hisD (Q4Q34_17140).
(10) L-Histidinal => L-Histidine. L-Histidinal + H2O + NAD+ <=> L-Histidine + NADH + H+ (R01163, EC 1.1.1.23). Catalysed by histidinol dehydrogenase: hisD.

Tryptophan biosynthesis, chorismate => tryptophan (module M00023, complete in this genome)
(1) Chorismate => Anthranilate. Chorismate + Ammonia <=> Anthranilate + Pyruvate + H2O (R00985, EC 4.1.3.27). Catalysed by anthranilate synthase component I: Q4Q34_11975; anthranilate synthase component II: Q4Q34_11970. Alternatively: Chorismate + L-Glutamine <=> Anthranilate + Pyruvate + L-Glutamate (R00986, EC 4.1.3.27). Catalysed by anthranilate synthase component I: Q4Q34_11975; anthranilate synthase component II: Q4Q34_11970.
(2) Anthranilate => N-(5-Phospho-D-ribosyl)anthranilate. N-(5-Phospho-D-ribosyl)anthranilate + Diphosphate <=> Anthranilate + 5-Phospho-alpha-D-ribose 1-diphosphate (R01073, EC 2.4.2.18). Catalysed by anthranilate phosphoribosyltransferase: trpD (Q4Q34_11965).
(3) N-(5-Phospho-D-ribosyl)anthranilate <=> 1-(2-Carboxyphenylamino)-1-deoxy-D-ribulose 5-phosphate (R03509, EC 5.3.1.24). Catalysed by phosphoribosylanthranilate isomerase: Q4Q34_11955.
(4) 1-(2-Carboxyphenylamino)-1-deoxy-D-ribulose 5-phosphate => Indoleglycerol phosphate. 1-(2-Carboxyphenylamino)-1-deoxy-D-ribulose 5-phosphate <=> Indoleglycerol phosphate + CO2 + H2O (R03508, EC 4.1.1.48). Catalysed by indole-3-glycerol phosphate synthase: trpC (Q4Q34_11960).
(5) Indoleglycerol phosphate => L-Tryptophan. L-Serine + Indoleglycerol phosphate <=> L-Tryptophan + D-Glyceraldehyde 3-phosphate + H2O (R02722, EC 4.2.1.20). Catalysed by tryptophan synthase alpha chain: trpA (Q4Q34_11945); tryptophan synthase beta chain: trpB (Q4Q34_11950).

Glycolysis, core module involving three-carbon compounds (module M00002, complete in this genome)
(1) Glycerone phosphate <=> D-Glyceraldehyde 3-phosphate. D-Glyceraldehyde 3-phosphate <=> Glycerone phosphate (R01015, EC 5.3.1.1). Catalysed by triosephosphate isomerase (TIM): tpiA (Q4Q34_13690).
(2) D-Glyceraldehyde 3-phosphate <=> 3-Phospho-D-glyceroyl phosphate. D-Glyceraldehyde 3-phosphate + Orthophosphate + NAD+ <=> 3-Phospho-D-glyceroyl phosphate + NADH + H+ (R01061, EC 1.2.1.12). Catalysed by glyceraldehyde 3-phosphate dehydrogenase (phosphorylating): Q4Q34_00050, gap (Q4Q34_02470), gap (Q4Q34_18165).
(3) 3-Phospho-D-glyceroyl phosphate <=> 3-Phospho-D-glycerate. ATP + 3-Phospho-D-glycerate <=> ADP + 3-Phospho-D-glyceroyl phosphate (R01512, EC 2.7.2.3). Catalysed by phosphoglycerate kinase: Q4Q34_07215.
(4) 3-Phospho-D-glycerate <=> 2-Phospho-D-glycerate. 2-Phospho-D-glycerate <=> 3-Phospho-D-glycerate (R01518, EC 5.4.2.12). Catalysed by 2,3-bisphosphoglycerate-independent phosphoglycerate mutase: gpmI (Q4Q34_02655).
(5) 2-Phospho-D-glycerate <=> Phosphoenolpyruvate. 2-Phospho-D-glycerate <=> Phosphoenolpyruvate + H2O (R00658, EC 4.2.1.11). Catalysed by enolase 1/2/3: eno (Q4Q34_11610).
(6) Phosphoenolpyruvate => Pyruvate. ATP + Pyruvate <=> ADP + Phosphoenolpyruvate (R00200, EC 2.7.1.40). Catalysed by pyruvate kinase: pyk (Q4Q34_08235).

Threonine biosynthesis, aspartate => homoserine => threonine (module M00018, complete in this genome)
(1) L-Aspartate => 4-Phospho-L-aspartate. Reaction R00480 (Q4Q34_05620, Q4Q34_08825, thrA), as in step 1 of module M00527.
(2) 4-Phospho-L-aspartate => L-Aspartate 4-semialdehyde. Reaction R02291 (Q4Q34_04870), as in step 2 of module M00527.
(3) L-Aspartate 4-semialdehyde => L-Homoserine. L-Homoserine + NAD+ <=> L-Aspartate 4-semialdehyde + NADH + H+ (R01773, EC 1.1.1.3). Catalysed by bifunctional aspartokinase / homoserine dehydrogenase 1: thrA. Alternatively: L-Homoserine + NADP+ <=> L-Aspartate 4-semialdehyde + NADPH + H+ (R01775, EC 1.1.1.3). Catalysed by bifunctional aspartokinase / homoserine dehydrogenase 1: thrA.
(4) L-Homoserine => O-Phospho-L-homoserine. ATP + L-Homoserine <=> ADP + O-Phospho-L-homoserine (R01771, EC 2.7.1.39). Catalysed by homoserine kinase: Q4Q34_16735.
(5) O-Phospho-L-homoserine => L-Threonine. O-Phospho-L-homoserine + H2O <=> L-Threonine + Orthophosphate (R01466, EC 4.2.3.1). Catalysed by threonine synthase: thrC (Q4Q34_16725).

Pentose phosphate pathway, non-oxidative phase, fructose-6P => ribose-5P (module M00007, complete in this genome)
(1) D-Fructose 6-phosphate + D-Glyceraldehyde 3-phosphate <=> D-Erythrose 4-phosphate + D-Xylulose 5-phosphate (R01067, EC 2.2.1.1). Catalysed by transketolase: Q4Q34_10765.
(2) D-Erythrose 4-phosphate + D-Fructose 6-phosphate <=> Sedoheptulose 7-phosphate + D-Glyceraldehyde 3-phosphate. Sedoheptulose 7-phosphate + D-Glyceraldehyde 3-phosphate <=> D-Erythrose 4-phosphate + D-Fructose 6-phosphate (R08575, EC 2.2.1.2). Catalysed by transaldolase: fsa (Q4Q34_10770).
(3) Sedoheptulose 7-phosphate + D-Glyceraldehyde 3-phosphate <=> D-Ribose 5-phosphate + D-Xylulose 5-phosphate (R01641, EC 2.2.1.1). Catalysed by transketolase: Q4Q34_10765.
(4) D-Xylulose 5-phosphate <=> D-Ribulose 5-phosphate. D-Ribulose 5-phosphate <=> D-Xylulose 5-phosphate (R01529, EC 5.1.3.1). Catalysed by ribulose-phosphate 3-epimerase: rpe (Q4Q34_02945).
(5) D-Ribulose 5-phosphate <=> D-Ribose 5-phosphate. D-Ribose 5-phosphate <=> D-Ribulose 5-phosphate (R01056, EC 5.3.1.6). Catalysed by ribose 5-phosphate isomerase B: rpiB (Q4Q34_07415).

Isoleucine biosynthesis, pyruvate => 2-oxobutanoate (module M00535, complete in this genome)
(1) Pyruvate => (R)-2-Methylmalate. Acetyl-CoA + Pyruvate + H2O <=> (R)-2-Methylmalate + CoA (R07399, EC 2.3.3.21). Catalysed by (R)-citramalate synthase: Q4Q34_17050.
(2) (R)-2-Methylmalate => 2-Methylmaleate. (R)-2-Methylmalate <=> 2-Methylmaleate + H2O (R03896, EC 4.2.1.35). Catalysed by 3-isopropylmalate/(R)-2-methylmalate dehydratase large subunit: leuC (Q4Q34_17060); 3-isopropylmalate/(R)-2-methylmalate dehydratase small subunit: leuD (Q4Q34_17055).
(3) 2-Methylmaleate => D-erythro-3-Methylmalate. 2-Methylmaleate + H2O <=> D-erythro-3-Methylmalate (R03898, EC 4.2.1.35). Catalysed by 3-isopropylmalate/(R)-2-methylmalate dehydratase large subunit: leuC; 3-isopropylmalate/(R)-2-methylmalate dehydratase small subunit: leuD.
(4) D-erythro-3-Methylmalate => 2-Oxobutanoate. 2-Oxobutanoate + CO2 + NADH + H+ <=> D-erythro-3-Methylmalate + NAD+ (R00994, EC 1.1.1.85). Catalysed by 3-isopropylmalate dehydrogenase: leuB (Q4Q34_10090), leuB (Q4Q34_17045).

Serine biosynthesis, glycerate-3P => serine (module M00020, complete in this genome)
(1) 3-Phospho-D-glycerate <=> 3-Phosphonooxypyruvate. 3-Phospho-D-glycerate + NAD+ <=> 3-Phosphonooxypyruvate + NADH + H+ (R01513, EC 1.1.1.95). Catalysed by D-3-phosphoglycerate dehydrogenase / 2-oxoglutarate reductase: Q4Q34_08750, Q4Q34_19360.
(2) 3-Phosphonooxypyruvate <=> O-Phospho-L-serine. O-Phospho-L-serine + 2-Oxoglutarate <=> 3-Phosphonooxypyruvate + L-Glutamate (R04173, EC 2.6.1.52). Catalysed by phosphoserine aminotransferase: serC (Q4Q34_19355).
(3) O-Phospho-L-serine => L-Serine. O-Phospho-L-serine + H2O <=> L-Serine + Orthophosphate (R00582, EC 3.1.3.3). Catalysed by phosphoserine phosphatase: serB (Q4Q34_18115).

Citrate cycle, first carbon oxidation, oxaloacetate => 2-oxoglutarate (module M00010, complete in this genome)
(1) Oxaloacetate + Acetyl-CoA => Citrate. Citrate + CoA <=> Acetyl-CoA + H2O + Oxaloacetate (R00351, EC 2.3.3.1). Catalysed by citrate synthase: Q4Q34_11615.
(2) Citrate => Isocitrate. Citrate <=> cis-Aconitate + H2O (R01325, EC 4.2.1.3). Catalysed by aconitate hydratase: Q4Q34_00570. Then: Isocitrate <=> cis-Aconitate + H2O (R01900, EC 4.2.1.3). Catalysed by aconitate hydratase: Q4Q34_00570. Alternatively: Citrate <=> Isocitrate (R01324, EC 4.2.1.3). Catalysed by aconitate hydratase: Q4Q34_00570.
(3) Isocitrate => 2-Oxoglutarate. Isocitrate + NADP+ <=> Oxalosuccinate + NADPH + H+ (R01899, EC 1.1.1.42). Catalysed by isocitrate dehydrogenase: Q4Q34_00075. Then: Oxalosuccinate <=> 2-Oxoglutarate + CO2 (R00268, EC 1.1.1.42). Catalysed by isocitrate dehydrogenase: Q4Q34_00075. Alternatively: Isocitrate + NADP+ <=> 2-Oxoglutarate + CO2 + NADPH + H+ (R00267, EC 1.1.1.42). Catalysed by isocitrate dehydrogenase: Q4Q34_00075.

Proline biosynthesis, glutamate => proline (module M00015, complete in this genome)
(1) L-Glutamate => L-Glutamyl 5-phosphate. ATP + L-Glutamate <=> ADP + L-Glutamyl 5-phosphate (R00239, EC 2.7.2.11). Catalysed by glutamate 5-kinase: proB (Q4Q34_10035).
(2) L-Glutamyl 5-phosphate => L-Glutamate 5-semialdehyde. L-Glutamate 5-semialdehyde + Orthophosphate + NADP+ <=> L-Glutamyl 5-phosphate + NADPH + H+ (R03313, EC 1.2.1.41). Catalysed by glutamate-5-semialdehyde dehydrogenase: Q4Q34_10030.
(3) L-Glutamate 5-semialdehyde => (S)-1-Pyrroline-5-carboxylate. L-Glutamate 5-semialdehyde <=> (S)-1-Pyrroline-5-carboxylate + H2O (R03314). Non-enzymatic.
(4) (S)-1-Pyrroline-5-carboxylate => L-Proline. L-Proline + NADP+ <=> (S)-1-Pyrroline-5-carboxylate + NADPH + H+ (R01251, EC 1.5.1.2). Catalysed by pyrroline-5-carboxylate reductase: proC (Q4Q34_10020).

Lysine biosynthesis, succinyl-DAP pathway, aspartate => lysine (module M00016, partly present)
(1) L-Aspartate => 4-Phospho-L-aspartate. Reaction R00480 (Q4Q34_05620, Q4Q34_08825, thrA), as in step 1 of module M00527.
(2) 4-Phospho-L-aspartate => L-Aspartate 4-semialdehyde. Reaction R02291 (Q4Q34_04870), as in step 2 of module M00527.
(3) L-Aspartate 4-semialdehyde => (2S,4S)-4-Hydroxy-2,3,4,5-tetrahydrodipicolinate. Reaction R10147 (dapA), as in step 3 of module M00527.
(4) (2S,4S)-4-Hydroxy-2,3,4,5-tetrahydrodipicolinate => 2,3,4,5-Tetrahydrodipicolinate. Reaction R04198 (dapB), as in step 4 of module M00527. Alternatively: Reaction R04199 (dapB), as in step 4 of module M00527.
(5) 2,3,4,5-Tetrahydrodipicolinate => N-Succinyl-2-L-amino-6-oxoheptanedioate. Succinyl-CoA + 2,3,4,5-Tetrahydrodipicolinate + H2O <=> CoA + N-Succinyl-2-L-amino-6-oxoheptanedioate (R04365, EC 2.3.1.117). Catalysed by 2,3,4,5-tetrahydropyridine-2,6-dicarboxylate N-succinyltransferase: Q4Q34_00365.
(6) N-Succinyl-2-L-amino-6-oxoheptanedioate => N-Succinyl-LL-2,6-diaminoheptanedioate. N-Succinyl-LL-2,6-diaminoheptanedioate + 2-Oxoglutarate <=> N-Succinyl-2-L-amino-6-oxoheptanedioate + L-Glutamate (R04475, EC 2.6.1.17). Catalysed by acetylornithine/N-succinyldiaminopimelate aminotransferase: Q4Q34_00535, Q4Q34_10025.
(7) N-Succinyl-LL-2,6-diaminoheptanedioate => LL-2,6-Diaminoheptanedioate. Reaction R02734. No gene is listed for this step.
(8) LL-2,6-Diaminoheptanedioate => meso-2,6-Diaminoheptanedioate. Reaction R02735 (dapF), as in step 6 of module M00527.
(9) meso-2,6-Diaminoheptanedioate => L-Lysine. Reaction R00451 (lysA), as in step 7 of module M00527.

Methionine biosynthesis, aspartate => homoserine => methionine (module M00017, partly present)
(1) L-Aspartate => 4-Phospho-L-aspartate. Reaction R00480 (Q4Q34_05620, Q4Q34_08825, thrA), as in step 1 of module M00527.
(2) 4-Phospho-L-aspartate => L-Aspartate 4-semialdehyde. Reaction R02291 (Q4Q34_04870), as in step 2 of module M00527.
(3) L-Aspartate 4-semialdehyde => L-Homoserine. Reaction R01773 (thrA), as in step 3 of module M00018. Alternatively: Reaction R01775 (thrA), as in step 3 of module M00018.
(4) L-Homoserine => O-Succinyl-L-homoserine. Reaction R01777. No gene is listed for this step.
(5) O-Succinyl-L-homoserine => L-Cystathionine. Reaction R03260. No gene is listed for this step.
(6) From the product of step 3: L-Homoserine => O-Phospho-L-homoserine. Reaction R01771 (Q4Q34_16735), as in step 4 of module M00018.
(7) O-Phospho-L-homoserine => L-Cystathionine. Reaction R13363. No gene is listed for this step.
(8) L-Cystathionine => L-Homocysteine. L-Cystathionine + H2O <=> L-Homocysteine + Ammonia + Pyruvate (R01286, EC 4.4.1.13). Catalysed by cysteine-S-conjugate beta-lyase: Q4Q34_06170.
(9) L-Homocysteine => L-Methionine. 5-Methyltetrahydrofolate + L-Homocysteine <=> Tetrahydrofolate + L-Methionine (R00946, EC 2.1.1.13). Catalysed by 5-methyltetrahydrofolate--homocysteine methyltransferase: Q4Q34_10195, metH (Q4Q34_10205). Alternatively: 5-Methyltetrahydropteroyltri-L-glutamate + L-Homocysteine <=> Tetrahydropteroyltri-L-glutamate + L-Methionine (R04405, EC 2.1.1.14). Catalysed by 5-methyltetrahydropteroyltriglutamate--homocysteine methyltransferase: metE (Q4Q34_15115).

Arginine biosynthesis, glutamate => acetylcitrulline => arginine (module M00845, partly present)
(1) L-Glutamate => N-Acetyl-L-glutamate. Reaction R00259. No gene is listed for this step.
(2) N-Acetyl-L-glutamate => N-Acetyl-L-glutamate 5-phosphate. ATP + N-Acetyl-L-glutamate <=> ADP + N-Acetyl-L-glutamate 5-phosphate (R02649, EC 2.7.2.8). Catalysed by acetylglutamate kinase: argB (Q4Q34_10045).
(3) N-Acetyl-L-glutamate 5-phosphate => N-Acetyl-L-glutamate 5-semialdehyde. N-Acetyl-L-glutamate 5-semialdehyde + Orthophosphate + NADP+ <=> N-Acetyl-L-glutamate 5-phosphate + NADPH + H+ (R03443, EC 1.2.1.38). Catalysed by N-acetyl-gamma-glutamyl-phosphate reductase: argC (Q4Q34_10015).
(4) N-Acetyl-L-glutamate 5-semialdehyde => N-Acetylornithine. N-Acetylornithine + 2-Oxoglutarate <=> N-Acetyl-L-glutamate 5-semialdehyde + L-Glutamate (R02283, EC 2.6.1.11). Catalysed by acetylornithine/N-succinyldiaminopimelate aminotransferase: Q4Q34_00535, Q4Q34_10025.
(5) N-Acetylornithine + Carbamoyl phosphate => N-Acetyl-L-citrulline. Reaction R07245. No gene is listed for this step.
(6) N-Acetyl-L-citrulline => L-Citrulline. N-Acetyl-L-citrulline + H2O <=> Acetate + L-Citrulline (R09107, EC 3.5.1.16). Catalysed by acetylornithine deacetylase: Q4Q34_10050.
(7) L-Citrulline + L-Aspartate => N-(L-Arginino)succinate. ATP + L-Citrulline + L-Aspartate <=> AMP + Diphosphate + N-(L-Arginino)succinate (R01954, EC 6.3.4.5). Catalysed by argininosuccinate synthase: Q4Q34_10010.
(8) N-(L-Arginino)succinate => L-Arginine + Fumarate. N-(L-Arginino)succinate <=> Fumarate + L-Arginine (R01086, EC 4.3.2.1). Catalysed by argininosuccinate lyase: argH (Q4Q34_10055).

Shikimate pathway, phosphoenolpyruvate + erythrose-4P => chorismate (module M00022, partly present)
(1) Phosphoenolpyruvate + D-Erythrose 4-phosphate => 2-Dehydro-3-deoxy-D-arabino-heptonate 7-phosphate. Reaction R01826. No gene is listed for this step.
(2) 2-Dehydro-3-deoxy-D-arabino-heptonate 7-phosphate => 3-Dehydroquinate. 2-Dehydro-3-deoxy-D-arabino-heptonate 7-phosphate <=> 3-Dehydroquinate + Orthophosphate (R03083, EC 4.2.3.4). Catalysed by 3-dehydroquinate synthase: aroB (Q4Q34_17255).
(3) 3-Dehydroquinate => 3-Dehydroshikimate. 3-Dehydroquinate <=> 3-Dehydroshikimate + H2O (R03084, EC 4.2.1.10). Catalysed by 3-dehydroquinate dehydratase II: aroQ (Q4Q34_15055).
(4) 3-Dehydroshikimate => Shikimate. Reaction R02413. No gene is listed for this step.
(5) Shikimate => Shikimate 3-phosphate. ATP + Shikimate <=> ADP + Shikimate 3-phosphate (R02412, EC 2.7.1.71). Catalysed by shikimate kinase: Q4Q34_00210.
(6) Shikimate 3-phosphate => 5-O-(1-Carboxyvinyl)-3-phosphoshikimate. Phosphoenolpyruvate + Shikimate 3-phosphate <=> Orthophosphate + 5-O-(1-Carboxyvinyl)-3-phosphoshikimate (R03460, EC 2.5.1.19). Catalysed by 3-phosphoshikimate 1-carboxyvinyltransferase: Q4Q34_10295.
(7) 5-O-(1-Carboxyvinyl)-3-phosphoshikimate => Chorismate. 5-O-(1-Carboxyvinyl)-3-phosphoshikimate <=> Chorismate + Orthophosphate (R01714, EC 4.2.3.5). Catalysed by chorismate synthase: aroC (Q4Q34_18070).

Phenylalanine biosynthesis, chorismate => phenylpyruvate => phenylalanine (module M00024, partly present)
(1) Chorismate <=> Prephenate (R01715, EC 5.4.99.5). Catalysed by chorismate mutase: Q4Q34_10255.
(2) Prephenate => Phenylpyruvate. Prephenate <=> Phenylpyruvate + H2O + CO2 (R01373, EC 4.2.1.51). Catalysed by prephenate dehydratase: Q4Q34_10240.
(3) Phenylpyruvate => L-Phenylalanine. L-Phenylalanine + 2-Oxoglutarate <=> Phenylpyruvate + L-Glutamate (R00694, EC 2.6.1.1, 2.6.1.9). Catalysed by aspartate aminotransferase: Q4Q34_02420, Q4Q34_02810; histidinol-phosphate aminotransferase: hisC.

Tyrosine biosynthesis, chorismate => HPP => tyrosine (module M00025, partly present)
(1) Chorismate => Prephenate. Reaction R01715 (Q4Q34_10255), as in step 1 of module M00024.
(2) Prephenate => 3-(4-Hydroxyphenyl)pyruvate. Prephenate + NAD+ <=> 3-(4-Hydroxyphenyl)pyruvate + CO2 + NADH + H+ (R01728, EC 1.3.1.12). Catalysed by prephenate dehydrogenase: Q4Q34_10250.
(3) 3-(4-Hydroxyphenyl)pyruvate => L-Tyrosine. L-Tyrosine + 2-Oxoglutarate <=> 3-(4-Hydroxyphenyl)pyruvate + L-Glutamate (R00734, EC 2.6.1.1, 2.6.1.9). Catalysed by aspartate aminotransferase: Q4Q34_02420, Q4Q34_02810; histidinol-phosphate aminotransferase: hisC.

Formaldehyde assimilation, ribulose monophosphate pathway (module M00345, partly present)
(1) D-Ribulose 5-phosphate + Formaldehyde <=> D-arabino-Hex-3-ulose 6-phosphate. Reaction R05338. No gene is listed for this step.
(2) D-arabino-Hex-3-ulose 6-phosphate <=> D-Fructose 6-phosphate. Reaction R05339. No gene is listed for this step.
(3) D-Fructose 6-phosphate <=> D-Fructose 1,6-bisphosphate. ATP + D-Fructose 6-phosphate <=> ADP + D-Fructose 1,6-bisphosphate (R00756, EC 2.7.1.11). Catalysed by 6-phosphofructokinase 1: pfkA (Q4Q34_18170).
(4) D-Fructose 1,6-bisphosphate <=> D-Glyceraldehyde 3-phosphate. D-Fructose 1,6-bisphosphate <=> Glycerone phosphate + D-Glyceraldehyde 3-phosphate (R01068, EC 4.1.2.13). Catalysed by fructose-bisphosphate aldolase, class II: fbaA (Q4Q34_02885).

Further reactions
L-Threonine => 2-Oxobutanoate. L-Threonine <=> 2-Oxobutanoate + Ammonia (R00996, EC 4.3.1.19). Catalysed by threonine dehydratase: ilvA (Q4Q34_04735).
L-Methionine => S-Adenosyl-L-methionine. Orthophosphate + Diphosphate + S-Adenosyl-L-methionine <=> ATP + L-Methionine + H2O (R00177, EC 2.5.1.6). Catalysed by S-adenosylmethionine synthetase: metK (Q4Q34_04760).
N-Acetylornithine => L-Ornithine. N-Acetylornithine + H2O <=> Acetate + L-Ornithine (R00669, EC 3.5.1.16). Catalysed by acetylornithine deacetylase: Q4Q34_10050.
L-Arogenate => L-Phenylalanine. L-Arogenate <=> L-Phenylalanine + H2O + CO2 (R00691, EC 4.2.1.51). Catalysed by prephenate dehydratase: Q4Q34_10240.
L-Serine => O-Acetyl-L-serine. L-Serine + Acetyl-CoA <=> O-Acetyl-L-serine + CoA (R00586, EC 2.3.1.30). Catalysed by serine O-acetyltransferase: epsC (Q4Q34_10185).
L-Serine + L-Homocysteine => L-Cystathionine. L-Serine + L-Homocysteine <=> L-Cystathionine + H2O (R01290, EC 4.2.1.22). Catalysed by cystathionine beta-synthase: Q4Q34_12595, Q4Q34_17660.
D-Ribose 5-phosphate => 5-Phospho-alpha-D-ribose 1-diphosphate. ATP + D-Ribose 5-phosphate <=> AMP + 5-Phospho-alpha-D-ribose 1-diphosphate (R01049, EC 2.7.6.1). Catalysed by ribose-phosphate pyrophosphokinase: Q4Q34_08690.
Pyruvate => Oxaloacetate. ATP + Pyruvate + HCO3- <=> ADP + Orthophosphate + Oxaloacetate (R00344, EC 6.4.1.1). Catalysed by pyruvate carboxylase: Q4Q34_10965; pyruvate carboxylase subunit A: Q4Q34_14815.
3-Methyl-2-oxobutanoic acid => alpha-Isopropylmalate. alpha-Isopropylmalate + CoA <=> Acetyl-CoA + 3-Methyl-2-oxobutanoic acid + H2O (R01213, EC 2.3.3.13). Catalysed by 2-isopropylmalate synthase: Q4Q34_10095.
alpha-Isopropylmalate => (2R,3S)-3-Isopropylmalate. (2R,3S)-3-Isopropylmalate <=> alpha-Isopropylmalate (R10170, EC 4.2.1.33). Catalysed by 3-isopropylmalate/(R)-2-methylmalate dehydratase large subunit: leuC; 3-isopropylmalate/(R)-2-methylmalate dehydratase small subunit: leuD.
(2R,3S)-3-Isopropylmalate => 4-Methyl-2-oxopentanoate. (2R,3S)-3-Isopropylmalate + NAD+ <=> 4-Methyl-2-oxopentanoate + CO2 + NADH + H+ (R10052, EC 1.1.1.85). Catalysed by 3-isopropylmalate dehydrogenase: leuB.
L-Aspartate <=> Oxaloacetate. L-Aspartate + 2-Oxoglutarate <=> Oxaloacetate + L-Glutamate (R00355, EC 2.6.1.1). Catalysed by aspartate aminotransferase: Q4Q34_02420, Q4Q34_02810.
L-Glutamate => L-Glutamine. ATP + L-Glutamate + Ammonia <=> ADP + Orthophosphate + L-Glutamine (R00253, EC 6.3.1.2). Catalysed by glutamine synthetase: Q4Q34_13775, Q4Q34_13780.
L-Glutamine => L-Glutamate. 2 L-Glutamate + NADP+ <=> L-Glutamine + 2-Oxoglutarate + NADPH + H+ (R00114, EC 1.4.1.13). Catalysed by glutamate synthase (NADPH) large chain: gltB (Q4Q34_08935); glutamate synthase (NADPH) small chain: Q4Q34_08930.
L-Threonine <=> Glycine. L-Threonine <=> Glycine + Acetaldehyde (R00751, EC 4.1.2.48). Catalysed by threonine aldolase: Q4Q34_17675.
Glycine <=> L-Serine. 5,10-Methylenetetrahydrofolate + Glycine + H2O <=> Tetrahydrofolate + L-Serine (R00945, EC 2.1.2.1). Catalysed by glycine hydroxymethyltransferase: glyA (Q4Q34_18385).
L-Serine => Pyruvate. L-Serine <=> Pyruvate + Ammonia (R00220, EC 4.3.1.17, 4.3.1.19). Catalysed by L-serine dehydratase: Q4Q34_15900; threonine dehydratase: ilvA.
(S)-1-Pyrroline-5-carboxylate => L-Proline. L-Proline + NAD+ <=> (S)-1-Pyrroline-5-carboxylate + NADH + H+ (R01248, EC 1.5.1.2). Catalysed by pyrroline-5-carboxylate reductase: proC.
L-Phenylalanine => L-Tyrosine. Tetrahydrobiopterin + L-Phenylalanine + Oxygen <=> Dihydrobiopterin + L-Tyrosine + H2O (R01795, EC 1.14.16.1). Catalysed by phenylalanine-4-hydroxylase: Q4Q34_03565.
O-Acetyl-L-serine => S-Sulfo-L-cysteine. O-Acetyl-L-serine + Thiosulfate <=> S-Sulfo-L-cysteine + Acetate (R03132, EC 2.5.1.144). Catalysed by S-sulfo-L-cysteine synthase (O-acetyl-L-serine-dependent): cysM (Q4Q34_10190).
L-Histidinol => L-Histidine. L-Histidinol + 2 NAD+ + H2O <=> L-Histidine + 2 NADH + 2 H+ (R01158, EC 1.1.1.23). Catalysed by histidinol dehydrogenase: hisD.
L-Leucine <=> 4-Methyl-2-oxopentanoate. L-Leucine + 2-Oxoglutarate <=> 4-Methyl-2-oxopentanoate + L-Glutamate (R01090, EC 2.6.1.42). Catalysed by branched-chain amino acid aminotransferase: Q4Q34_13945, Q4Q34_14345.

Modules complete in this genome
Lysine biosynthesis, DAP aminotransferase pathway, aspartate => lysine (M00527)
Valine/isoleucine biosynthesis, pyruvate => valine / 2-oxobutanoate => isoleucine (M00019)
Serine biosynthesis, glycerate-3P => serine (M00020)
Tryptophan biosynthesis, chorismate => tryptophan (M00023)
Histidine biosynthesis, PRPP => histidine (M00026)
Citrate cycle, first carbon oxidation, oxaloacetate => 2-oxoglutarate (M00010)
Glycolysis, core module involving three-carbon compounds (M00002)
PRPP biosynthesis, ribose-5P => PRPP (M00005)
Pentose phosphate pathway, non-oxidative phase, fructose-6P => ribose-5P (M00007)
Proline biosynthesis, glutamate => proline (M00015)
Threonine biosynthesis, aspartate => homoserine => threonine (M00018)
Isoleucine biosynthesis, pyruvate => 2-oxobutanoate (M00535)
Isoleucine biosynthesis, threonine => 2-oxobutanoate => isoleucine (M00570)
Leucine biosynthesis, 2-oxoisovalerate => 2-oxoisocaproate (M00432)
